PWY-8142 in an organism or community that the file does not name
Subsystem of Andres (Talon-Jost/SynCom), a genome-scale metabolic model of an organism or community that the file does not name. It holds 5 reactions.

1. D-Glucono-1,5-lactone lactonohydrolase (rxn01107_c0), EC 3.1.1.17
   H2O + Gluconolactone → H+ + GLCN  (cytosol)
   KEGG R01519; MetaNetX MNXR107037

2. L-Arabinono-1,5-lactone lactonohydrolase (rxn01829_c0), EC 3.1.1.17
   H2O + L-Arabinono-1,5-lactone → H+ + L-Arabinonate  (cytosol)

3. L-Gulono-1,4-lactone lactonohydrolase (rxn02100_c0), EC 3.1.1.17
   H2O + L-Gulonolactone ⇌ H+ + Gulonate  (cytosol)
   KEGG R02933; MetaNetX MNXR100250

4. epsilon-Caprolactone lactonohydrolase (rxn02663_c0), EC 3.1.1.17
   H2O + 2-Oxepanone → H+ + 6-Hydroxyhexanoate  (cytosol)
   KEGG R03751; MetaNetX MNXR108397

5. L-Dehydroascorbate lactonohydrolase (rxn03275_c0), EC 3.1.1.17
   H2O + Dehydroascorbate → 2,3-Dioxo-L-gulonate  (cytosol)
   KEGG R04785; MetaNetX MNXR97151